Pentose phosphate pathway in Staphylococcus aureus M0055
Subsystem of AGORA2 Staphylococcus aureus M0055, a genome-scale metabolic model of Staphylococcus aureus M0055, version 2.01. It holds 20 reactions and 19 genes.

reaction | equation | compartment | EC | gene rule | PMID
DRBK: Deoxyribokinase | ATP + 2-deoxy-D-ribose → 2-deoxy-D-ribose 5-phosphate(2-) + ADP + H+ | cytosol | 2.7.1.15 | UEW_RS04100 | -
DRPAr: 2-Deoxy-D-ribose-5-phosphate acetaldehyde-lyase | 2-deoxy-D-ribose 5-phosphate(2-) ⇌ Acetaldehyde + Glyceraldehyde 3-phosphate | cytosol | 4.1.2.4 | UEW_RS03450 or UEW_RS14245 | -
TALA: Transaldolase | Glyceraldehyde 3-phosphate + Sedoheptulose 7-phosphate ⇌ D-Erythrose 4-phosphate + D-Fructose 6-phosphate | cytosol | 2.2.1.2 | 1158508.3.1700_41.peg | -
FBA3: Sedoheptulose 1,7-bisphosphate D-glyceraldehyde-3-phosphate-lyase | Sedoheptulose 1,7-bisphosphate ⇌ Dihydroxyacetone phosphate + D-Erythrose 4-phosphate | cytosol | 4.1.2.13 | UEW_RS14175 or UEW_RS16800 | -
TKT2: Transketolase | D-Erythrose 4-phosphate + D-xylulose 5-phosphate(2-) ⇌ D-Fructose 6-phosphate + Glyceraldehyde 3-phosphate | cytosol | 2.2.1.1 | 1158508.3.1206_42.peg | -
TKT1: Transketolase | alpha-D-Ribose 5-phosphate + D-xylulose 5-phosphate(2-) ⇌ Glyceraldehyde 3-phosphate + Sedoheptulose 7-phosphate | cytosol | 2.2.1.1 | 1158508.3.1206_42.peg | -
PFK_3: ATPSedoheptulose 7-phosphate 1-phosphotransferase | ATP + Sedoheptulose 7-phosphate → ADP + H+ + Sedoheptulose 1,7-bisphosphate | cytosol | 2.7.1.11 | UEW_RS11735 | -
r0570: 2-Deoxy-D-Ribose 1-Phosphate 1, 5-Phosphomutase Ec:5.4.2.7 | 2-Deoxy-D-ribose 1-phosphate ⇌ 2-deoxy-D-ribose 5-phosphate(2-) | cytosol | 5.4.2.7 | UEW_RS03455 | -
G6PDH2: glucose 6-phosphate dehydrogenase | D-Glucose 6-phosphate + NADP+ → 6-phospho-D-glucono-1,5-lactone + H+ + NADPH | cytosol | - | UEW_RS10780 | -
PGL: 6-Phosphogluconolactonase | 6-phospho-D-glucono-1,5-lactone + H2O → 6-Phospho-D-gluconate + H+ | cytosol | 3.1.1.31 | 1158508.3.1843_32.peg | -
GND: Phosphogluconate Dehydrogenase | 6-Phospho-D-gluconate + NADP+ → CO2 + NADPH + D-ribulose 5-phosphate(2-) | cytosol | 1.1.1.351, 1.1.1.44 | 1158508.3.1440_18.peg | -
RPE: Ribulose 5-Phosphate 3-Epimerase | D-ribulose 5-phosphate(2-) ⇌ D-xylulose 5-phosphate(2-) | cytosol | 5.1.3.1 | UEW_RS08820 | -
RPI: Ribose-5-Phosphate Isomerase | alpha-D-Ribose 5-phosphate ⇌ D-ribulose 5-phosphate(2-) | cytosol | 5.3.1.6 | UEW_RS15325 | -
GNK: gluconokinase | ATP + D-gluconate → 6-Phospho-D-gluconate + ADP + H+ | cytosol | 2.7.1.12 | UEW_RS16250 | -
PPM: Phosphopentomutase | alpha-D-Ribose 1-phosphate ⇌ alpha-D-Ribose 5-phosphate | cytosol | 5.4.2.-, 5.4.2.2, 5.4.2.7 | UEW_RS03455 | -
PRPPS: Phosphoribosylpyrophosphate Synthetase | ATP + alpha-D-Ribose 5-phosphate ⇌ AMP + H+ + 5-Phospho-alpha-D-ribose 1-diphosphate | cytosol | 2.7.6.1 | UEW_RS05290 | -
RBK: Ribokinase | ATP + D-ribose → ADP + H+ + alpha-D-Ribose 5-phosphate | cytosol | 2.7.1.15 | UEW_RS04100 | -
RBK_D: D-Ribulokinase | ATP + D-ribulose → ADP + H+ + D-ribulose 5-phosphate(2-) | cytosol | 2.7.1.47 | UEW_RS05605 | -
RBK_L1: L-ribulokinase (L-ribulose) | ATP + L-Ribulose → ADP + H+ + L-Ribulose 5-phosphate | cytosol | 2.7.1.16 | UEW_RS05605 | -
XYLTD_Dr: Xylitol Dehydrogenase (D-Xyulose-Forming) | NAD+ + xylitol ⇌ H+ + NADH + D-xylulose | cytosol | 1.1.1.9 | UEW_RS04035 or UEW_RS04015 | -